Pathway: Biosynthesis of secondary metabolites - Nicotiana attenuata (coyote tobacco) (part 5 of 6)
KEGG pathway nau01110
Organism: Nicotiana attenuata (coyote tobacco) (Eukaryotes > Plants > Eudicots > Nightshade family)
Derived from the reference map by orthology, which does not show that the pathway is active here.

Further reactions:
- Phosphatidylcholine <=> 1,2-Diacyl-sn-glycerol. Phosphatidylcholine + H2O <=> 1,2-Diacyl-sn-glycerol + Choline phosphate (R01312, EC 3.1.4.3). Catalysed by phospholipase C: 109208250, 109223595, 109228967, 109236679.
- 1,2-Diacyl-sn-glycerol <=> Phosphatidate. ATP + 1,2-Diacyl-sn-glycerol <=> ADP + Phosphatidate (R02240, EC 2.7.1.107). Catalysed by diacylglycerol kinase (ATP): 109211923, 109225723, 109226689, 109229161, 109234571, 109234575, 109238975, 109244616.
- Links 1,2-Diacyl-sn-glycerol and Triacylglycerol. Phospholipid + 1,2-Diacyl-sn-glycerol <=> Lysophospholipid + Triacylglycerol (R05333, EC 2.3.1.158). Catalysed by phospholipid:diacylglycerol acyltransferase: 109211607, 109214649, 109217286, 109218871, 109242616.
- Links Triacylglycerol and 1,2-Diacyl-sn-glycerol. Triacylglycerol + CoA <=> 1,2-Diacyl-sn-glycerol + Acyl-CoA (R02251, EC 2.3.1.20). Catalysed by diacylglycerol O-acyltransferase 1: 109219417, 109226554; diacylglycerol O-acyltransferase 2, plant: 109210105; diacylglycerol O-acyltransferase 3, plant: 109238601; diacylglycerol/phytol O-acyltransferase: 109207353, 109219600, 109235156.
- Links 1,2-Diacyl-sn-glycerol and Sulfoquinovosyldiacylglycerol. UDP-6-sulfoquinovose + 1,2-Diacyl-sn-glycerol <=> Sulfoquinovosyldiacylglycerol + UDP (R06867). Catalysed by sulfoquinovosyltransferase: 109229734, 109233253.
- Phosphatidylcholine <=> (9Z,12Z,15Z)-Octadecatrienoic acid. Phosphatidylcholine + H2O <=> 1-Acyl-sn-glycero-3-phosphocholine + (9Z,12Z,15Z)-Octadecatrienoic acid (R07859, EC 3.1.1.4). Catalysed by secretory phospholipase A2: 109216011; TAG lipase / steryl ester hydrolase / phospholipase A2 / LPA acyltransferase: 109213454, 109243821.
- Phosphatidylcholine <=> (9Z,12Z,15Z)-Octadecatrienoic acid. Phosphatidylcholine + H2O <=> 2-Acyl-sn-glycero-3-phosphocholine + (9Z,12Z,15Z)-Octadecatrienoic acid (R07860, EC 3.1.1.32). Catalysed by phospholipase A1: 109209339, 109239689, 109239690, 109240614; phospholipase A1: 109209471, 109243091.
- Phosphatidylethanolamine <=> 1,2-Diacyl-sn-glycerol. Phosphatidylethanolamine + H2O <=> 1,2-Diacyl-sn-glycerol + Ethanolamine phosphate (R02052, EC 3.1.4.3). Catalysed by phospholipase C: 109208250, 109223595, 109228967, 109236679.
- Phosphatidyl-N-methylethanolamine <=> Phosphatidyl-N-dimethylethanolamine. S-Adenosyl-L-methionine + Phosphatidyl-N-methylethanolamine <=> S-Adenosyl-L-homocysteine + Phosphatidyl-N-dimethylethanolamine (R03424, EC 2.1.1.71). Catalysed by phosphatidyl-N-methylethanolamine N-methyltransferase: 109244975.
- Phosphatidyl-N-dimethylethanolamine <=> Phosphatidylcholine. S-Adenosyl-L-methionine + Phosphatidyl-N-dimethylethanolamine <=> S-Adenosyl-L-homocysteine + Phosphatidylcholine (R01320, EC 2.1.1.71). Catalysed by phosphatidyl-N-methylethanolamine N-methyltransferase: 109244975.
- Phosphatidylethanolamine <=> 1,2-Diacyl-sn-glycerol. CDP-ethanolamine + 1,2-Diacyl-sn-glycerol <=> CMP + Phosphatidylethanolamine (R02057, EC 2.7.8.1). Catalysed by ethanolaminephosphotransferase: 109212839.
- Phosphatidylserine <=> Phosphatidylethanolamine. Phosphatidylethanolamine + L-Serine <=> Phosphatidylserine + Ethanolamine (R07376, EC 2.7.8.29). Catalysed by phosphatidylserine synthase 2: 109208557, 109235210.
- ADP <=> ATP. ATP + NDP <=> ADP + Nucleoside triphosphate (R00331, EC 2.7.4.6). Catalysed by nucleoside-diphosphate kinase: 109214531, 109224375, 109225672, 109237437, 109239259, 109243945.
- L-Ornithine <=> L-Glutamate 5-semialdehyde. L-Ornithine + 2-Oxoglutarate <=> L-Glutamate 5-semialdehyde + L-Glutamate (R00667, EC 2.6.1.13). Catalysed by ornithine--oxo-acid transaminase: 109238012.
- L-Glutamate 5-semialdehyde <=> L-Glutamyl 5-phosphate. L-Glutamate 5-semialdehyde + Orthophosphate + NADP+ <=> L-Glutamyl 5-phosphate + NADPH + H+ (R03313, EC 1.2.1.41). Catalysed by delta-1-pyrroline-5-carboxylate synthetase: 109212426, 109233261.
- N-Acetyl-L-glutamate 5-semialdehyde <=> N-Acetyl-L-glutamate 5-phosphate. N-Acetyl-L-glutamate 5-semialdehyde + Orthophosphate + NADP+ <=> N-Acetyl-L-glutamate 5-phosphate + NADPH + H+ (R03443, EC 1.2.1.38). Catalysed by N-acetyl-gamma-glutamyl-phosphate reductase: 109205789.
- L-Ornithine <=> Putrescine. L-Ornithine <=> Putrescine + CO2 (R00670, EC 4.1.1.17). Catalysed by ornithine decarboxylase: 109206482, 109224818.
- Putrescine <=> N-Methylputrescine. S-Adenosyl-L-methionine + Putrescine <=> S-Adenosyl-L-homocysteine + N-Methylputrescine (R01153, EC 2.1.1.53). Catalysed by putrescine N-methyltransferase: 109236516, 109236517.
- N-Methylputrescine <=> 1-Methylpyrrolinium. N-Methylputrescine + Oxygen + H+ <=> 1-Methylpyrrolinium + Hydrogen peroxide + Ammonia (R04027, EC 1.4.3.21). Catalysed by primary-amine oxidase: 109209051, 109215305, 109222198, 109234075, 109235307, 109235577, 109243253.
- S-Adenosylmethioninamine + Putrescine <=> Spermidine. S-Adenosylmethioninamine + Putrescine <=> 5'-Methylthioadenosine + Spermidine (R01920, EC 2.5.1.16). Catalysed by spermidine synthase: 109213904, 109223522, 109235629.
- sn-Glycerol 3-phosphate <=> Glycerone phosphate. sn-Glycerol 3-phosphate + NAD+ <=> Glycerone phosphate + NADH + H+ (R00842, EC 1.1.1.8). Catalysed by glycerol-3-phosphate dehydrogenase (NAD+): 109214485, 109220032, 109232926, 109242685.
- sn-Glycerol 3-phosphate <=> Glycerone phosphate. sn-Glycerol 3-phosphate + FAD <=> Glycerone phosphate + FADH2 (R00848, EC 1.1.5.3). Catalysed by glycerol-3-phosphate dehydrogenase: 109206835.
- sn-Glycerol 3-phosphate <=> 1-Acyl-sn-glycerol 3-phosphate. sn-Glycerol 3-phosphate + Acyl-CoA <=> 1-Acyl-sn-glycerol 3-phosphate + CoA (R00851, EC 2.3.1.15). Catalysed by glycerol-3-phosphate O-acyltransferase 3/4: 109231483, 109244324; glycerol-3-phosphate acyltransferase: 109219427, 109226535, 109226698, 109228014, 109229308, 109242566.
- sn-Glycerol 3-phosphate <=> 2-Acyl-sn-glycerol 3-phosphate. sn-Glycerol 3-phosphate + Acyl-CoA <=> 2-Acyl-sn-glycerol 3-phosphate + CoA (R06872, EC 2.3.1.198). Catalysed by glycerol-3-phosphate acyltransferase: 109219427, 109226535, 109226698, 109228014, 109229308, 109242566.
- D-Ribulose 5-phosphate <=> D-Xylulose 5-phosphate (R01529, EC 5.1.3.1). Catalysed by ribulose-phosphate 3-epimerase: 109223262, 109235345.
- 4-Hydroxy-3-polyprenylbenzoate <=> 3,4-Dihydroxy-5-polyprenylbenzoate. 4-Hydroxy-3-polyprenylbenzoate + 2 Reduced [2Fe-2S] ferredoxin + Oxygen + 2 H+ <=> 3,4-Dihydroxy-5-polyprenylbenzoate + 2 Oxidized [2Fe-2S] ferredoxin + H2O (R08770, EC 1.14.15.45). Catalysed by 4-hydroxy-3-polyprenylbenzoate 5-hydroxylase / 2-methoxy-6-polyprenylphenol 4-hydroxylase: 109214282.
- 3,4-Dihydroxy-5-polyprenylbenzoate <=> 3-Methoxy-4-hydroxy-5-polyprenylbenzoate. 3,4-Dihydroxy-5-polyprenylbenzoate + S-Adenosyl-L-methionine <=> 3-Methoxy-4-hydroxy-5-polyprenylbenzoate + S-Adenosyl-L-homocysteine (R08771, EC 2.1.1.114). Catalysed by polyprenyldihydroxybenzoate methyltransferase / 3-demethylubiquinol 3-O-methyltransferase: 109228760.
- 2-Polyprenyl-6-methoxyphenol <=> 2-Polyprenyl-6-methoxy-1,4-benzoquinone. 2-Polyprenyl-6-methoxyphenol + Oxygen <=> 2-Polyprenyl-6-methoxy-1,4-benzoquinone + H2O (R08773, EC 1.14.13.-). Catalysed by 4-hydroxy-3-polyprenylbenzoate 5-hydroxylase / 2-methoxy-6-polyprenylphenol 4-hydroxylase: 109214282.
- 2-Polyprenyl-6-methoxy-1,4-benzoquinone <=> 2-Polyprenyl-3-methyl-6-methoxy-1,4-benzoquinone. 2-Polyprenyl-6-methoxy-1,4-benzoquinone + S-Adenosyl-L-methionine <=> 2-Polyprenyl-3-methyl-6-methoxy-1,4-benzoquinone + S-Adenosyl-L-homocysteine (R08774). Catalysed by 2-methoxy-6-polyprenyl-1,4-benzoquinol methylase: 109206205.
- 2-Polyprenyl-3-methyl-5-hydroxy-6-methoxy-1,4-benzoquinone <=> Ubiquinone. 2-Polyprenyl-3-methyl-5-hydroxy-6-methoxy-1,4-benzoquinone + S-Adenosyl-L-methionine <=> Ubiquinone + S-Adenosyl-L-homocysteine (R08781, EC 2.1.1.64). Catalysed by polyprenyldihydroxybenzoate methyltransferase / 3-demethylubiquinol 3-O-methyltransferase: 109228760.
- Indolylmethylthiohydroximate <=> Indolylmethyl-desulfoglucosinolate. Indolylmethylthiohydroximate + UDP-glucose <=> Indolylmethyl-desulfoglucosinolate + UDP (R08164, EC 2.4.1.195). Catalysed by N-hydroxythioamide S-beta-glucosyltransferase: 109209750.
- D-Fructose 6-phosphate <=> D-Fructose 1,6-bisphosphate. ATP + D-Fructose 6-phosphate <=> ADP + D-Fructose 1,6-bisphosphate (R00756, EC 2.7.1.11). Catalysed by 6-phosphofructokinase 1: 109205342, 109206617, 109220536, 109230946, 109231367, 109240776.
- D-Fructose 1,6-bisphosphate <=> Glycerone phosphate + D-Glyceraldehyde 3-phosphate (R01068, EC 4.1.2.13). Catalysed by fructose-bisphosphate aldolase, class I: 109209404, 109214073, 109216551, 109223866, 109228887, 109233418, 109235211, 109242954.
- D-Glyceraldehyde 3-phosphate <=> Glycerone phosphate (R01015, EC 5.3.1.1). Catalysed by triosephosphate isomerase (TIM): 109206423, 109213545, 109216060, 109242724.
- D-Glyceraldehyde 3-phosphate <=> 3-Phospho-D-glyceroyl phosphate. D-Glyceraldehyde 3-phosphate + Orthophosphate + NAD+ <=> 3-Phospho-D-glyceroyl phosphate + NADH + H+ (R01061, EC 1.2.1.12). Catalysed by glyceraldehyde 3-phosphate dehydrogenase (phosphorylating): 109208689, 109218769, 109226907, 109234171, 109238447, 109243940.
- D-Glyceraldehyde 3-phosphate + D-Fructose 6-phosphate <=> D-Erythrose 4-phosphate + D-Xylulose 5-phosphate. D-Fructose 6-phosphate + D-Glyceraldehyde 3-phosphate <=> D-Erythrose 4-phosphate + D-Xylulose 5-phosphate (R01067, EC 2.2.1.1). Catalysed by transketolase: 109211146, 109224857, 109243296.
- D-Glyceraldehyde 3-phosphate + Sedoheptulose 7-phosphate <=> D-Xylulose 5-phosphate + D-Ribose 5-phosphate. Sedoheptulose 7-phosphate + D-Glyceraldehyde 3-phosphate <=> D-Ribose 5-phosphate + D-Xylulose 5-phosphate (R01641, EC 2.2.1.1). Catalysed by transketolase: 109211146, 109224857, 109243296.
- D-Ribose 5-phosphate <=> 5-Phospho-alpha-D-ribose 1-diphosphate. ATP + D-Ribose 5-phosphate <=> AMP + 5-Phospho-alpha-D-ribose 1-diphosphate (R01049, EC 2.7.6.1). Catalysed by ribose-phosphate pyrophosphokinase: 109233436, 109236678, 109237152.
- D-Ribose 5-phosphate <=> D-Ribulose 5-phosphate (R01056, EC 5.3.1.6). Catalysed by ribose 5-phosphate isomerase A: 109215754, 109228791, 109236202, 109237205, 109241341.
- D-Glyceraldehyde 3-phosphate + Sedoheptulose 7-phosphate <=> D-Erythrose 4-phosphate + D-Fructose 6-phosphate. Sedoheptulose 7-phosphate + D-Glyceraldehyde 3-phosphate <=> D-Erythrose 4-phosphate + D-Fructose 6-phosphate (R08575, EC 2.2.1.2). Catalysed by transaldolase: 109205588, 109231210.
- D-Fructose 6-phosphate <=> D-Fructose 1,6-bisphosphate. D-Fructose 1,6-bisphosphate + H2O <=> D-Fructose 6-phosphate + Orthophosphate (R00762, EC 3.1.3.11). Catalysed by fructose-1,6-bisphosphatase I: 109205522, 109211350, 109223181, 109226034, 109233374, 109242576.
- D-Fructose 6-phosphate <=> D-Fructose 1,6-bisphosphate. Diphosphate + D-Fructose 6-phosphate <=> Orthophosphate + D-Fructose 1,6-bisphosphate (R00764, EC 2.7.1.90). Catalysed by diphosphate-dependent phosphofructokinase: 109205568, 109228694, 109230965, 109241466.
- 2-Oxoadipate <=> Glutaryl-CoA. 2-Oxoadipate + CoA + NAD+ <=> Glutaryl-CoA + CO2 + NADH + H+ (R01933, EC 1.2.1.-). Catalysed by dihydrolipoyl dehydrogenase: 109222903, 109225144, 109225151, 109233010, 109235719; 2-oxoglutarate dehydrogenase E2 component (dihydrolipoamide succinyltransferase): 109238819, 109240186.
- L-2-Aminoadipate 6-semialdehyde <=> N6-(L-1,3-Dicarboxypropyl)-L-lysine. N6-(L-1,3-Dicarboxypropyl)-L-lysine + NAD+ + H2O <=> L-Glutamate + L-2-Aminoadipate 6-semialdehyde + NADH + H+ (R02313, EC 1.5.1.9). Catalysed by alpha-aminoadipic semialdehyde synthase: 109206597.
- N6-(L-1,3-Dicarboxypropyl)-L-lysine <=> L-Lysine. N6-(L-1,3-Dicarboxypropyl)-L-lysine + NADP+ + H2O <=> L-Lysine + 2-Oxoglutarate + NADPH + H+ (R00716, EC 1.5.1.8). Catalysed by alpha-aminoadipic semialdehyde synthase: 109206597.
- L-2-Aminoadipate <=> L-2-Aminoadipate 6-semialdehyde. L-2-Aminoadipate 6-semialdehyde + NAD+ + H2O <=> L-2-Aminoadipate + NADH + H+ (R03102, EC 1.2.1.31). Catalysed by aldehyde dehydrogenase family 7 member A1: 109212832.
- L-2-Aminoadipate <=> L-2-Aminoadipate 6-semialdehyde. L-2-Aminoadipate 6-semialdehyde + NADP+ + H2O <=> L-2-Aminoadipate + NADPH + H+ (R03103, EC 1.2.1.31). Catalysed by aldehyde dehydrogenase family 7 member A1: 109212832.
- Indole <=> L-Tryptophan. L-Serine + Indole <=> L-Tryptophan + H2O (R00674, EC 4.2.1.20). Catalysed by tryptophan synthase alpha chain: 109236920, 109237737; tryptophan synthase beta chain: 109231802, 109237185; tryptophan synthase beta chain: 109211389.
- S-Adenosyl-L-methionine <=> S-Adenosylmethioninamine. S-Adenosyl-L-methionine + H+ <=> S-Adenosylmethioninamine + CO2 (R00178, EC 4.1.1.50). Catalysed by S-adenosylmethionine decarboxylase: 109210188, 109212838, 109217294, 109217298, 109231064, 109232750, 109234538, 109243880.
- Gibberellin A9 <=> Gibberellin A51. Gibberellin A9 + 2-Oxoglutarate + Oxygen <=> Gibberellin A51 + Succinate + CO2 (R06337, EC 1.14.11.13). Catalysed by gibberellin 2beta-dioxygenase: 109208341, 109211333, 109211334, 109216824, 109218513, 109222635, 109226245, 109226348, 109227344, 109229750, 109230707, 109230998, 109232773, 109240617, 109240620, 109244771.
- Gibberellin A51 <=> Gibberellin A51-catabolite (R06343, EC 1.14.11.13). Catalysed by gibberellin 2beta-dioxygenase: 109208341, 109211333, 109211334, 109216824, 109218513, 109222635, 109226245, 109226348, 109227344, 109229750, 109230707, 109230998, 109232773, 109240617, 109240620, 109244771.
- L-Arginine <=> Urea + L-Ornithine. L-Arginine + H2O <=> L-Ornithine + Urea (R00551, EC 3.5.3.1). Catalysed by arginase: 109227699.
- L-Arginine <=> Agmatine. L-Arginine <=> Agmatine + CO2 (R00566, EC 4.1.1.19). Catalysed by arginine decarboxylase: 109219675, 109233416.
- Agmatine <=> N-Carbamoylputrescine. Agmatine + H2O <=> N-Carbamoylputrescine + Ammonia (R01416, EC 3.5.3.12). Catalysed by agmatine deiminase: 109231116.
- Isocitrate <=> 2-Oxoglutarate. Isocitrate + NAD+ <=> 2-Oxoglutarate + CO2 + NADH + H+ (R00709, EC 1.1.1.41). Catalysed by isocitrate dehydrogenase (NAD+): 109210234, 109212875, 109234471.
- Isocitrate <=> Oxalosuccinate. Isocitrate + NADP+ <=> Oxalosuccinate + NADPH + H+ (R01899, EC 1.1.1.42). Catalysed by isocitrate dehydrogenase: 109206363, 109223985, 109226565, 109238321.
- Oxalosuccinate <=> 2-Oxoglutarate. Oxalosuccinate <=> 2-Oxoglutarate + CO2 (R00268, EC 1.1.1.42). Catalysed by isocitrate dehydrogenase: 109206363, 109223985, 109226565, 109238321.
- (S)-Malate <=> Fumarate. (S)-Malate <=> Fumarate + H2O (R01082, EC 4.2.1.2). Catalysed by fumarate hydratase, class II: 109235264, 109235381.
- D-Glucose 1-phosphate <=> ADP-glucose. ADP-glucose + H2O <=> AMP + D-Glucose 1-phosphate (R00951, EC 3.6.1.21). Catalysed by ADP-sugar diphosphatase: 109219938.
- D-Glucose 1-phosphate <=> alpha-D-Glucose 6-phosphate (R00959, EC 5.4.2.2). Catalysed by phosphoglucomutase: 109216770, 109229085, 109236830.
- alpha-D-Glucose 6-phosphate <=> beta-D-Glucose 6-phosphate (R02739, EC 5.1.3.15, 5.3.1.9). Catalysed by glucose-6-phosphate 1-epimerase: 109205945, 109211487, 109211697, 109221664, 109229321, 109240767, 109242342, 109244497; glucose-6-phosphate isomerase: 109227287, 109232391.
- beta-D-Glucose 6-phosphate <=> D-Glucono-1,5-lactone 6-phosphate. beta-D-Glucose 6-phosphate + NADP+ <=> D-Glucono-1,5-lactone 6-phosphate + NADPH + H+ (R02736, EC 1.1.1.363, 1.1.1.49). Catalysed by glucose-6-phosphate 1-dehydrogenase: 109211987, 109214062, 109216646.
- D-Glucono-1,5-lactone 6-phosphate <=> 6-Phospho-D-gluconate. D-Glucono-1,5-lactone 6-phosphate + H2O <=> 6-Phospho-D-gluconate (R02035, EC 3.1.1.31). Catalysed by 6-phosphogluconolactonase: 109208984, 109209502, 109213009, 109218743, 109224394.
- 6-Phospho-D-gluconate <=> D-Ribulose 5-phosphate. 6-Phospho-D-gluconate + NADP+ <=> D-Ribulose 5-phosphate + CO2 + NADPH + H+ (R01528, EC 1.1.1.44). Catalysed by 6-phosphogluconate dehydrogenase: 109205286, 109219470, 109240206.
- 6-Phospho-D-gluconate <=> D-Ribulose 5-phosphate. 6-Phospho-D-gluconate + NAD+ <=> D-Ribulose 5-phosphate + CO2 + NADH + H+ (R10221, EC 1.1.1.343). Catalysed by 6-phosphogluconate dehydrogenase: 109205286, 109219470, 109240206.
- beta-D-Glucose 6-phosphate <=> D-Glucono-1,5-lactone 6-phosphate. beta-D-Glucose 6-phosphate + NAD+ <=> D-Glucono-1,5-lactone 6-phosphate + NADH + H+ (R10907, EC 1.1.1.363). Catalysed by glucose-6-phosphate 1-dehydrogenase: 109211987, 109214062, 109216646.
- alpha-D-Glucose 6-phosphate <=> beta-D-Fructose 6-phosphate (R02740, EC 5.3.1.9). Catalysed by glucose-6-phosphate isomerase: 109227287, 109232391.
- alpha-D-Glucose 6-phosphate <=> D-Fructose 6-phosphate (R13199, EC 5.3.1.9). Catalysed by glucose-6-phosphate isomerase: 109227287, 109232391.
- D-Glucose 1-phosphate <=> D-Glucose 6-phosphate (R08639, EC 5.4.2.2). Catalysed by phosphoglucomutase: 109216770, 109229085, 109236830.
- D-Glucose 6-phosphate <=> D-Glucose. ATP + D-Glucose <=> ADP + D-Glucose 6-phosphate (R00299, EC 2.7.1.1). Catalysed by hexokinase: 109210780, 109212980, 109217105, 109223998, 109234280, 109241760.
- D-Gluconic acid <=> 6-Phospho-D-gluconate. ATP + D-Gluconic acid <=> ADP + 6-Phospho-D-gluconate (R01737, EC 2.7.1.12). Catalysed by gluconokinase: 109219595.
- D-Glucose 6-phosphate <=> D-Fructose 6-phosphate (R00771, EC 5.3.1.9). Catalysed by glucose-6-phosphate isomerase: 109227287, 109232391.
- D-Glucose 6-phosphate <=> 1D-myo-Inositol 3-phosphate (R07324, EC 5.5.1.4). Catalysed by myo-inositol-1-phosphate synthase: 109215928, 109232231.
- 1D-myo-Inositol 3-phosphate <=> myo-Inositol. 1D-myo-Inositol 3-phosphate + H2O <=> myo-Inositol + Orthophosphate (R01187, EC 3.1.3.25). Catalysed by myo-inositol-1(or 4)-monophosphatase: 109240654; inositol-phosphate phosphatase / L-galactose 1-phosphate phosphatase: 109207069, 109242737; inositol-phosphate phosphatase / L-galactose 1-phosphate phosphatase / histidinol-phosphatase: 109209275, 109213673, 109214303.
- 1D-myo-Inositol 3-phosphate <=> myo-Inositol. ATP + myo-Inositol <=> ADP + 1D-myo-Inositol 3-phosphate (R07279, EC 2.7.1.64). Catalysed by 1D-myo-inositol 3-kinase: 109244068.
- Starch <=> D-Glucose 1-phosphate. Starch + Orthophosphate <=> Amylose + D-Glucose 1-phosphate (R02111, EC 2.4.1.1). Catalysed by glycogen phosphorylase: 109208722, 109212179, 109238209, 109244368; 4-alpha-glucanotransferase: 109229620, 109243810.
- Starch <=> Maltose + Dextrin. Starch <=> Dextrin + Maltose (R02112, EC 3.2.1.1, 3.2.1.2). Catalysed by alpha-amylase: 109224428, 109224978, 109234373, 109235294; beta-amylase: 109219404, 109229184, 109229446, 109231173, 109231309, 109231310, 109231681, 109232419, 109238779, 109238877, 109239404, 109239489, 109239748, 109241792.
- Maltodextrin <=> Maltose. Maltodextrin + H2O <=> Maltose (R11262, EC 3.2.1.1, 3.2.1.2). Catalysed by alpha-amylase: 109224428, 109224978, 109234373, 109235294; beta-amylase: 109219404, 109229184, 109229446, 109231173, 109231309, 109231310, 109231681, 109232419, 109238779, 109238877, 109239404, 109239489, 109239748, 109241792.
- alpha,alpha-Trehalose <=> D-Glucose. alpha,alpha-Trehalose + H2O <=> 2 D-Glucose (R00010, EC 3.2.1.28). Catalysed by alpha,alpha-trehalase: 109231133, 109231828.
- Naringenin <=> Eriodictyol. Naringenin + [Reduced NADPH---hemoprotein reductase] + Oxygen <=> Eriodictyol + [Oxidized NADPH---hemoprotein reductase] + H2O (R02442, EC 1.14.14.81, 1.14.14.82). Catalysed by flavonoid 3'-monooxygenase: 109223789; flavonoid 3',5'-hydroxylase: 109209238.
- Eriodictyol <=> Taxifolin. Eriodictyol + 2-Oxoglutarate + Oxygen <=> Taxifolin + Succinate + CO2 (R03640, EC 1.14.11.9). Catalysed by naringenin 3-dioxygenase: 109242464.
- Taxifolin <=> Quercetin. Taxifolin + 2-Oxoglutarate + Oxygen <=> Quercetin + Succinate + CO2 + H2O (R02160, EC 1.14.20.6). Catalysed by flavonol synthase: 109237082.
- Isoquercitrin <=> Rutin. Isoquercitrin + UDP-L-rhamnose <=> Rutin + UDP (R04900, EC 2.4.1.159). Catalysed by flavonol-3-O-glucoside L-rhamnosyltransferase: 109205250.
- Quercetin <=> Myricetin. Quercetin + [Reduced NADPH---hemoprotein reductase] + Oxygen <=> Myricetin + [Oxidized NADPH---hemoprotein reductase] + H2O (R10258, EC 1.14.14.81). Catalysed by flavonoid 3',5'-hydroxylase: 109209238.
- Taxifolin <=> Dihydromyricetin. Taxifolin + [Reduced NADPH---hemoprotein reductase] + Oxygen <=> Dihydromyricetin + [Oxidized NADPH---hemoprotein reductase] + H2O (R03639, EC 1.14.14.81). Catalysed by flavonoid 3',5'-hydroxylase: 109209238.
- Dihydromyricetin <=> Myricetin. Dihydromyricetin + 2-Oxoglutarate + Oxygen <=> Myricetin + Succinate + CO2 + H2O (R06539, EC 1.14.20.6). Catalysed by flavonol synthase: 109237082.
- Eriodictyol <=> Pentahydroxyflavanone. Eriodictyol + [Reduced NADPH---hemoprotein reductase] + Oxygen <=> Pentahydroxyflavanone + [Oxidized NADPH---hemoprotein reductase] + H2O (R04902, EC 1.14.14.81). Catalysed by flavonoid 3',5'-hydroxylase: 109209238.
- Pentahydroxyflavanone <=> Dihydromyricetin. Pentahydroxyflavanone + 2-Oxoglutarate + Oxygen <=> Dihydromyricetin + Succinate + CO2 (R05039, EC 1.14.11.9). Catalysed by naringenin 3-dioxygenase: 109242464.
- Apigenin <=> Luteolin. Apigenin + [Reduced NADPH---hemoprotein reductase] + Oxygen <=> Luteolin + [Oxidized NADPH---hemoprotein reductase] + H2O (R06537, EC 1.14.14.81, 1.14.14.82). Catalysed by flavonoid 3'-monooxygenase: 109223789; flavonoid 3',5'-hydroxylase: 109209238.
- O-Succinyl-L-homoserine <=> Succinate + L-Cystathionine. O-Succinyl-L-homoserine + L-Cysteine <=> L-Cystathionine + Succinate (R03260, EC 2.5.1.48). Catalysed by cystathionine gamma-synthase: 109211558, 109213315, 109230850.
- Succinate <=> Succinyl-CoA. GTP + Succinate + CoA <=> GDP + Orthophosphate + Succinyl-CoA (R00432, EC 6.2.1.4). Catalysed by succinyl-CoA synthetase alpha subunit: 109213757, 109228418; succinyl-CoA synthetase beta subunit: 109222518, 109227540, 109229262.
- Succinate <=> Succinyl-CoA. ITP + Succinate + CoA <=> IDP + Orthophosphate + Succinyl-CoA (R00727, EC 6.2.1.4). Catalysed by succinyl-CoA synthetase alpha subunit: 109213757, 109228418; succinyl-CoA synthetase beta subunit: 109222518, 109227540, 109229262.
- Succinate <=> Fumarate. Quinone + Succinate <=> Hydroquinone + Fumarate (R02164, EC 1.3.5.1). Catalysed by succinate dehydrogenase (ubiquinone) flavoprotein subunit: 109244493; succinate dehydrogenase (ubiquinone) iron-sulfur subunit: 109226550, 109241329; succinate dehydrogenase (ubiquinone) cytochrome b560 subunit: sdh3 (35198936); succinate dehydrogenase (ubiquinone) subunit 4: sdh4 (35198956).
- L-Threonine <=> Glycine. L-Threonine <=> Glycine + Acetaldehyde (R00751, EC 4.1.2.48). Catalysed by threonine aldolase: 109209265, 109209272.
- L-Threonine <=> 2-Oxobutanoate. L-Threonine <=> 2-Oxobutanoate + Ammonia (R00996, EC 4.3.1.19). Catalysed by threonine dehydratase: 109214684, 109229701, 109233332.
- Daidzein <=> 2'-Hydroxydaidzein. Daidzein + [Reduced NADPH---hemoprotein reductase] + Oxygen <=> 2'-Hydroxydaidzein + [Oxidized NADPH---hemoprotein reductase] + H2O (R06606, EC 1.14.14.90). Catalysed by isoflavone/4'-methoxyisoflavone 2'-hydroxylase: 109213256.
- Pseudobaptigenin <=> 2',7-Dihydroxy-4',5'-methylenedioxyisoflavone. Pseudobaptigenin + [Reduced NADPH---hemoprotein reductase] + Oxygen <=> 2',7-Dihydroxy-4',5'-methylenedioxyisoflavone + [Oxidized NADPH---hemoprotein reductase] + H2O (R07746, EC 1.14.14.90). Catalysed by isoflavone/4'-methoxyisoflavone 2'-hydroxylase: 109213256.
- Abscisate <=> 8'-Hydroxyabscisate. Abscisate + [Reduced NADPH---hemoprotein reductase] + Oxygen <=> 8'-Hydroxyabscisate + [Oxidized NADPH---hemoprotein reductase] + H2O (R07202, EC 1.14.14.137). Catalysed by (+)-abscisic acid 8'-hydroxylase: 109213242, 109215578, 109223421, 109224982, 109236785.
- dTDP-L-rhamnose <=> dTDP-4-oxo-6-deoxy-D-glucose. dTDP-L-rhamnose + NADP+ <=> dTDP-4-oxo-6-deoxy-D-glucose + NADPH + H+ (R08935, EC 1.1.1.-). Catalysed by 3,5-epimerase/4-reductase: 109226774.
- Geranyl diphosphate <=> Myrcene. Geranyl diphosphate <=> Myrcene + Diphosphate (R02009, EC 4.2.3.15). Catalysed by (-)-camphene/tricyclene/(4S)-limonene/myrcene synthase: 109214608.
- Geranyl diphosphate <=> (S)-Limonene. Geranyl diphosphate <=> (S)-Limonene + Diphosphate (R02013, EC 4.2.3.16). Catalysed by (-)-camphene/tricyclene/(4S)-limonene/myrcene synthase: 109214608.
- (6E)-8-Hydroxygeraniol <=> (6E)-8-Oxogeranial. (6E)-8-Hydroxygeraniol + 2 NADP+ <=> (6E)-8-Oxogeranial + 2 NADPH + 2 H+ (R08499, EC 1.1.1.324). Catalysed by 8-hydroxygeraniol dehydrogenase: 109208903, 109208905, 109208906, 109215604, 109220179.
- Geranyl diphosphate <=> all-trans-Nonaprenyl diphosphate. Geranyl diphosphate + 7 Isopentenyl diphosphate <=> all-trans-Nonaprenyl diphosphate + 7 Diphosphate (R09250, EC 2.5.1.84). Catalysed by all-trans-nonaprenyl-diphosphate synthase: 109243898.
- delta-Carotene <=> epsilon-Carotene (R07840, EC 5.5.1.18). Catalysed by lycopene epsilon-cyclase: 109220074.
- beta-Carotene <=> 9-cis-beta-Carotene (R10282, EC 5.2.1.14). Catalysed by beta-carotene isomerase: 109211423.
- 9-cis-beta-Carotene <=> 9-cis-10'-Apo-beta-carotenal. 9-cis-beta-Carotene + Oxygen <=> 9-cis-10'-Apo-beta-carotenal + beta-Ionone (R10557, EC 1.13.11.68). Catalysed by 9-cis-beta-carotene 9',10'-cleaving dioxygenase: 109218321, 109238974.
- 9-cis-10'-Apo-beta-carotenal <=> Carlactone. 9-cis-10'-Apo-beta-carotenal + 2 Oxygen <=> Carlactone + (2E,4E,6E)-7-Hydroxy-4-methylhepta-2,4,6-trienal (R10558, EC 1.13.11.69). Catalysed by carlactone synthase / all-trans-10'-apo-beta-carotenal 13,14-cleaving dioxygenase: 109209147.
- Links Echinenone and 3'-Hydroxyechinenone. Echinenone + 2 Reduced ferredoxin + H+ + Oxygen <=> 3'-Hydroxyechinenone + 2 Oxidized ferredoxin + H2O (R07561, EC 1.14.15.24). Catalysed by beta-carotene 3-hydroxylase: 109212761, 109226400, 109227191.
- Links 3'-Hydroxyechinenone and Adonixanthin. 3'-Hydroxyechinenone + 2 Reduced ferredoxin + H+ + Oxygen <=> Adonixanthin + 2 Oxidized ferredoxin + H2O (R07569, EC 1.14.15.24). Catalysed by beta-carotene 3-hydroxylase: 109212761, 109226400, 109227191.
- Echinenone <=> 3-Hydroxyechinenone. Echinenone + 2 Reduced ferredoxin + H+ + Oxygen <=> 3-Hydroxyechinenone + 2 Oxidized ferredoxin + H2O (R07562, EC 1.14.15.24). Catalysed by beta-carotene 3-hydroxylase: 109212761, 109226400, 109227191.
- 3-Hydroxyechinenone <=> Adonixanthin. 3-Hydroxyechinenone + 2 Reduced ferredoxin + H+ + Oxygen <=> Adonixanthin + 2 Oxidized ferredoxin + H2O (R07570, EC 1.14.15.24). Catalysed by beta-carotene 3-hydroxylase: 109212761, 109226400, 109227191.
- Violaxanthin <=> Capsorubin (R07320, EC 5.3.99.8). Catalysed by capsanthin/capsorubin synthase: 109238219.
- Antheraxanthin <=> Capsanthin (R07321, EC 5.3.99.8). Catalysed by capsanthin/capsorubin synthase: 109238219.
- Dihydrokaempferol <=> Taxifolin. Dihydrokaempferol + [Reduced NADPH---hemoprotein reductase] + Oxygen <=> Taxifolin + [Oxidized NADPH---hemoprotein reductase] + H2O (R03124, EC 1.14.14.81, 1.14.14.82). Catalysed by flavonoid 3'-monooxygenase: 109223789; flavonoid 3',5'-hydroxylase: 109209238.
- Dihydrokaempferol <=> Kaempferol. Dihydrokaempferol + 2-Oxoglutarate + Oxygen <=> Kaempferol + Succinate + CO2 + H2O (R03126, EC 1.14.20.6). Catalysed by flavonol synthase: 109237082.
- Kaempferol <=> Quercetin. Kaempferol + [Reduced NADPH---hemoprotein reductase] + Oxygen <=> Quercetin + [Oxidized NADPH---hemoprotein reductase] + H2O (R06538, EC 1.14.14.81, 1.14.14.82). Catalysed by flavonoid 3'-monooxygenase: 109223789; flavonoid 3',5'-hydroxylase: 109209238.
- Kaempferol 3-O-glucoside <=> Kaempferol-3-O-rutinoside. Kaempferol 3-O-glucoside + UDP-L-rhamnose <=> Kaempferol-3-O-rutinoside + UDP (R12046, EC 2.4.1.159). Catalysed by flavonol-3-O-glucoside L-rhamnosyltransferase: 109205250.
- cis-3,4-Leucopelargonidin <=> Dihydrokaempferol. cis-3,4-Leucopelargonidin + 2-Oxoglutarate + Oxygen <=> Dihydrokaempferol + Succinate + CO2 + H2O (R06540, EC 1.14.20.4). Catalysed by anthocyanidin synthase: 109212376.
- cis-3,4-Leucopelargonidin <=> Afzelechin. cis-3,4-Leucopelargonidin + NADPH + H+ <=> Afzelechin + NADP+ + H2O (R06615, EC 1.17.1.3). Catalysed by leucoanthocyanidin reductase: 109235276.
- Pelargonidin <=> Pelargonidin 3-O-glucoside. Pelargonidin + UDP-glucose <=> Pelargonidin 3-O-glucoside + UDP (R06534, EC 2.4.1.115). Catalysed by anthocyanidin 3-O-glucosyltransferase: 109205262, 109215787.
- Fe-coproporphyrin III <=> Coproporphyrin III. Fe-coproporphyrin III + 2 H+ <=> Coproporphyrin III + Fe2+ (R11329, EC 4.99.1.9). Catalysed by protoporphyrin/coproporphyrin ferrochelatase: 109214427, 109226794.
- Aminofructose 6-phosphate <=> Iminoerythrose 4-phosphate. Aminofructose 6-phosphate + D-Ribose 5-phosphate <=> Iminoerythrose 4-phosphate + Sedoheptulose 7-phosphate (R06590, EC 2.2.1.1). Catalysed by transketolase: 109211146, 109224857, 109243296.
- Cadaverine <=> 5-Aminopentanal. Cadaverine + H2O + Oxygen <=> 5-Aminopentanal + Ammonia + Hydrogen peroxide (R06740, EC 1.4.3.21). Catalysed by primary-amine oxidase: 109209051, 109215305, 109222198, 109234075, 109235307, 109235577, 109243253.
- AMP <=> ADP. ADP + H2O <=> AMP + Orthophosphate (R00122, EC 3.6.1.5). Catalysed by apyrase: 109219199; apyrase: 109213050, 109219741, 109233140, 109239449.
- AMP <=> ADP. ATP + AMP <=> 2 ADP (R00127, EC 2.7.4.3). Catalysed by adenylate kinase: 109208725, 109213022, 109215457, 109222501, 109223190, 109229574, 109233445, 109239362, 109242102; adenylate kinase: 109233997, 109238326.
- AMP <=> IMP. AMP + H2O <=> IMP + Ammonia (R00181, EC 3.5.4.6). Catalysed by AMP deaminase: 109218251, 109241555.
